Pathway: Degradation of aromatic compounds - Listeria monocytogenes J1-220 (serotype 4b)
KEGG pathway lmoz01220
Organism: Listeria monocytogenes J1-220 (serotype 4b) (Prokaryotes > Bacteria > Bacilli > Listeria)
Derived from the reference map by orthology, which does not show that the pathway is active here.
Only part of this genome's gene assignments is listed here.
Class: Pathway map

Microorganisms are known to be capable of degrading diverse chemical substances including man-made chemicals in the environment that are mostly aromatic compounds. This diagram illustrates combination patterns of reaction modules for biodegradation of aromatic compounds, consisting of three main types of ring dihydroxylation modules, followed by meta- or ortho-cleavage modules, together with an optional preprocessing module for converting methyl group to carboxyl group on the aromatic ring.

Reactions:
  Catechol => 2-Hydroxymuconate semialdehyde. Catechol + Oxygen <=> 2-Hydroxymuconate semialdehyde (R00816, EC 1.13.11.2). Catalysed by catechol 2,3-dioxygenase: LM1816_00110.
  2-Hydroxymuconate <=> gamma-Oxalocrotonate (R03966, EC 5.3.2.6). Catalysed by 4-oxalocrotonate tautomerase: LM1816_15967.
  Acetaldehyde => Acetyl-CoA. Acetaldehyde + CoA + NAD+ <=> Acetyl-CoA + NADH + H+ (R00228, EC 1.2.1.10). Catalysed by acetaldehyde dehydrogenase / alcohol dehydrogenase: adhE (LM1816_17620).
  4-Methylcatechol => 2-Hydroxy-5-methyl-cis,cis-muconic semialdehyde. 4-Methylcatechol + Oxygen <=> 2-Hydroxy-5-methyl-cis,cis-muconic semialdehyde (R05295, EC 1.13.11.2). Catalysed by catechol 2,3-dioxygenase: LM1816_00110.
  2-Hydroxy-5-methyl-cis,cis-muconate <=> 2-Oxo-5-methyl-cis-muconate (R05389, EC 5.3.2.6). Catalysed by 4-oxalocrotonate tautomerase: LM1816_15967.
  2,3-Dihydroxytoluene => 2-Hydroxy-6-keto-2,4-heptadienoate. 2,3-Dihydroxytoluene + Oxygen <=> 2-Hydroxy-6-keto-2,4-heptadienoate (R04089, EC 1.13.11.2). Catalysed by catechol 2,3-dioxygenase: LM1816_00110.
  3-Vinylcatechol => 2-Hydroxy-6-oxoocta-2,4,7-trienoate. 3-Vinylcatechol + Oxygen <=> 2-Hydroxy-6-oxoocta-2,4,7-trienoate (R05404, EC 1.13.11.2). Catalysed by catechol 2,3-dioxygenase: LM1816_00110.
  1-Hydroxymethylnaphthalene => 1-Naphthaldehyde. 1-Hydroxymethylnaphthalene + NAD+ <=> 1-Naphthaldehyde + NADH + H+ (R06917, EC 1.1.1.1). Catalysed by acetaldehyde dehydrogenase / alcohol dehydrogenase: adhE.
  (2-Naphthyl)methanol => 2-Naphthaldehyde. (2-Naphthyl)methanol + NAD+ <=> 2-Naphthaldehyde + NADH + H+ (R06927, EC 1.1.1.1). Catalysed by acetaldehyde dehydrogenase / alcohol dehydrogenase: adhE.
